One subsystem of YL27 (AGStecher/OMM12-Resource), a genome-scale metabolic model of an organism or community that the file does not name: 4 reactions and 1 gene.

reaction | equation | compartment | EC | gene rule | PMID
D-glucose-6-phosphate aldose-ketose-isomerase | D-glucose-6-phosphate <-> D-fructose-6-phosphate | cytosol | 5.3.1.9 | QQR08260_1 | -
beta-D-Glucose 6-phosphate ketol-isomerase | beta-D-Glucose 6-phosphate <-> D-fructose-6-phosphate | cytosol | 5.3.1.9 | QQR08260_1 | -
alpha-D-Glucose 6-phosphate ketol-isomerase | D-glucose-6-phosphate <-> beta-D-Glucose 6-phosphate | cytosol | 5.3.1.9 | QQR08260_1 | -
alpha-D-Glucose 6-phosphate ketol-isomerase | 6-O-phosphonato-alpha-D-glucopyranose <-> 6-O-phosphonato-beta-D-fructofuranose | cytosol | 5.3.1.9 | QQR08260_1 | -

Subsystem: D-sorbitol biosynthesis I